Cell Envelope Biosynthesis in Escherichia coli
Subsystem of Escherichia coli str. K-12 substr. MG1655 (macsbio/efmviz), a genome-scale metabolic model of Escherichia coli. It holds 19 reactions and 24 genes.

reaction | equation | compartment | EC | gene rule | PMID
3HAD140: 3-hydroxyacyl-[acyl-carrier-protein] dehydratase (n-C14:0) | (R)-3-Hydroxytetradecanoyl-[acyl-carrier protein] => H2O + Trans-Tetradec-2-enoyl-[acyl-carrier protein] | cytosol | 2.3.1.-, 2.3.1.85, 2.3.1.86, 4.2.1.59, 4.2.1.61 | fabZ [b0180] or fabA [b0954] | -
EAR140x: Enoyl-[acyl-carrier-protein] reductase (NADH) (n-C14:0) | H+ + NADH + Trans-Tetradec-2-enoyl-[acyl-carrier protein] => Myristoyl-ACP (n-C14:0ACP) + NAD+ | cytosol | 2.3.1.- | fabI [b1288] | -
FACOAE141: Fatty-acid-CoA thioesterase (tetradecenoate) | H2O + Tetradecenoyl-CoA (n-C14:1CoA) => CoA + H+ + Tetradecenoate (n-C14:1) | cytosol | - | tesB [b0452] | -
FACOAL140t2pp: Fatty-acid-CoA ligase (tetradecanoate transport via vectoral Co-A coupling) | ATP [cytosol] + CoA [cytosol] + H+ [periplasm] + Tetradecanoate (n-C14:0) [periplasm] => AMP [cytosol] + H+ [cytosol] + Diphosphate [cytosol] + Tetradecanoyl-CoA (n-C14:0CoA) [cytosol] | several | - | fadD [b1805] or fadK [b1701] | -
G1PTT: Glucose-1-phosphate thymidylyltransferase | DTTP + D-Glucose 1-phosphate + H+ => DTDPglucose + Diphosphate | cytosol | 2.7.7.24 | rffH [b3789] or rfbA [b2039] | -
TDPGDH: DTDPglucose 4,6-dehydratase | DTDPglucose => DTDP-4-dehydro-6-deoxy-D-glucose + H2O | cytosol | 4.2.1.46 | rfbB [b2041] or rffG [b3788] | -
TDPAGTA: DTDP-4-amino-4,6-dideoxy-D-glucose transaminase | DTDP-4-dehydro-6-deoxy-D-glucose + L-Glutamate => 2-Oxoglutarate + DTDP-4-amino-4,6-dideoxy-D-galactose | cytosol | 2.6.1.59 | wecE [b3791] | -
TDPADGAT: DTDP-4-amino-4,6-dideoxy-D-glucose acetyltransferase | Acetyl-CoA + DTDP-4-amino-4,6-dideoxy-D-galactose => CoA + DTDP-4-acetamido-4,6-dideoxy-D-galactose + H+ | cytosol | 2.3.1.210 | rffC [b3790] | -
AADDGT: DTDP-N-4-acetamido-4,6-dideoxy-D-galactose transferase | DTDP-4-acetamido-4,6-dideoxy-D-galactose + Undecaprenyl-diphospho-N-acetylglucosamine-N-acetylmannosaminuronate => DTDP + H+ + Undecaprenyl-diphospho N-acetylglucosamine-N-acetylmannosaminuronate-N-acetamido-4,6-dideoxy-D-galactose | cytosol | 2.4.1.325 | wecF [b4481] | -
GALUi: UTP-glucose-1-phosphate uridylyltransferase (irreversible) | D-Glucose 1-phosphate + H+ + UTP => Diphosphate + UDPglucose | cytosol | 2.7.7.64, 2.7.7.9 | galU [b1236] | -
GF6PTA: Glutamine-fructose-6-phosphate transaminase | D-Fructose 6-phosphate + L-Glutamine => D-Glucosamine 6-phosphate + L-Glutamate | cytosol | 2.6.1.16 | glmS [b3729] | -
PGAMT_b: Phosphoglucosamine mutase | D-Glucosamine 6-phosphate => D-Glucosamine 1-phosphate | cytosol | 5.4.2.10 | glmM [b3176] | -
G1PACT: Glucosamine-1-phosphate N-acetyltransferase | Acetyl-CoA + D-Glucosamine 1-phosphate => N-Acetyl-D-glucosamine 1-phosphate + CoA + H+ | cytosol | 2.3.1.157, 2.3.1.4 | glmU [b3730] | -
UAGDP: UDP-N-acetylglucosamine diphosphorylase | N-Acetyl-D-glucosamine 1-phosphate + H+ + UTP => Diphosphate + UDP-N-acetyl-D-glucosamine | cytosol | 2.7.7.23 | glmU [b3730] | -
ACGAMT: UDP-N-acetylglucosamine:undecaprenylphosphate N-acetylglucosamine -1-phosphate transferase | UDP-N-acetyl-D-glucosamine + Undecaprenyl phosphate => UMP + Undecaprenyl diphospho N-acetyl-glucosamine | cytosol | - | wecA [b3784] | -
ACMAMUT: UDP-N-acetyl-D-mannosaminuronic acid transferase | UDP-N-acetyl-D-mannosaminouronate + Undecaprenyl diphospho N-acetyl-glucosamine => H+ + UDP + Undecaprenyl-diphospho-N-acetylglucosamine-N-acetylmannosaminuronate | cytosol | 2.4.1.180 | rffM [b3794] | -
UAG2E_f: UDP-N-acetylglucosamine 2-epimerase | UDP-N-acetyl-D-glucosamine => UDP-N-acetyl-D-mannosamine | cytosol | 5.1.3.14 | wecB [b3786] | -
UACMAMO: UDP-N-acetyl-D-mannosamine oxidoreductase | H2O + 2 NAD+ + UDP-N-acetyl-D-mannosamine => 3 H+ + 2 NADH + UDP-N-acetyl-D-mannosaminouronate | cytosol | 1.1.1.336 | wecC [b3787] | -
UDCPDPpp: Undecaprenyl-diphosphatase (periplasm) | H2O + Undecaprenyl diphosphate => H+ + Phosphate + Undecaprenyl phosphate | periplasm | - | bacA [b3057] or pgpB [b1278] or ybjG [b0841] | -

Genes: fabZ, fabA, wecF, wecA, rffM, fabI, tesB, fadD, fadK, glmU, rffH, rfbA, galU, glmS, rffC, wecE, rfbB, rffG, wecC, wecB, bacA, pgpB, ybjG, glmM